Anabaena_sp__90_net_KBase_model (jackmeersman/ComputationalBiologyResearch): Phenylalanine metabolism
Organism: Anabaena sp. 90
6 reactions and 6 genes.
The model file names no subsystems; reactions are grouped by the subsystem or pathway that their identifiers have in BiGG, VMH, KEGG or MetaCyc, so a group may be only a fragment of its pathway.

- NADH + O2 + H+ + (E)-Cinnamate → NAD + cis-3-(3-Carboxyethenyl)-3,5-cyclohexadiene-1,2-diol in the cytosol_0. trans-Cinnamate,NADH:oxygen oxidoreductase (2,3-hydroxylating) (EC 1.14.12.19), encoded by kb|g.26751.CDS.5084 or kb|g.26751.CDS.4016.
- NADH + O2 + H+ + Phenylpropanoate → NAD + cis-3-(3-carboxyethyl)-3,5-cyclohexadiene-1,2-diol in the cytosol_0. 3-phenylpropanoate,NADH:oxygen oxidoreductase (2,3-hydroxylating) (EC 1.14.12.19), encoded by kb|g.26751.CDS.4016 or kb|g.26751.CDS.5084.
- L-Phenylalanine + H+ → CO2 + Phenethylamine in the cytosol_0. L phenylalanine carboxy lyase phenylethylamine forming (EC 4.1.1.28, 4.1.1.53), encoded by kb|g.26751.CDS.220.
- NAD + 4 H+ + (3S)-3-Hydroxyadipyl-CoA ⇌ NADH + 3-Oxoadipyl-CoA in the cytosol_0. (S)-3-hydroxyacyl-CoA:NAD+ oxidoreductase (EC 1.1.1.157, 1.1.1.35), encoded by ((kb|g.26751.CDS.4234)) or ((kb|g.26751.CDS.4234)).
- 2-Oxoglutarate + L-Phenylalanine ⇌ L-Glutamate + Phenylpyruvate in the cytosol_0. L-Phenylalanine:2-oxoglutarate aminotransferase (EC 2.6.1.1, 2.6.1.5, 2.6.1.57), encoded by kb|g.26751.CDS.2229.
- O2 + Phenylpyruvate → CO2 + 2-Hydroxyphenylacetate in the cytosol_0. Phenylpyruvate:oxygen oxidoreductase (hydroxylating,decarboxylating) (EC 1.13.11.27), encoded by ((kb|g.26751.CDS.3405)) or ((kb|g.26751.CDS.3405)).

Genes: kb|g.26751.CDS.3405, kb|g.26751.CDS.5084, kb|g.26751.CDS.4016, kb|g.26751.CDS.220, kb|g.26751.CDS.4234, kb|g.26751.CDS.2229